One subsystem of blankName (saracardoso/Metabolic_Models), a genome-scale metabolic model of Homo sapiens: 50 reactions and 9 genes.

reaction | equation | compartment | EC | gene rule | PMID
MAR03053 | 12,15,18,21-tetracosatetraenoyl-CoA + 11 CoA + 11 H2O + 11 NAD+ + 7 O2 → 12 acetyl-CoA + 11 H+ + 7 H2O2 + 11 NADH | peroxisome | - | - | -
MAR03054 | (9Z,12Z,15Z,18Z,21Z)-tetracosapentaenoyl-CoA + 11 CoA + 11 H2O + 11 NAD+ + 6 O2 → 12 acetyl-CoA + 11 H+ + 6 H2O2 + 11 NADH | peroxisome | - | - | -
MAR03055 | (9Z,12Z,15Z,18Z)-tetracosatetraenoyl-CoA + 11 CoA + 11 H2O + 11 NAD+ + 11 O2 → 12 acetyl-CoA + 3 H+ + 11 H2O2 + 11 NADH | peroxisome | - | - | -
MAR03057 | hexacosanoyl-CoA + O2 → (2E)-hexacosenoyl-CoA + H2O2 | peroxisome | 1.3.3.6 | ACOX3 or ACOX1 | 7876265, 17458872
MAR03058 | (2E)-hexacosenoyl-CoA + H2O → 3-hydroxyhexacosanoyl-CoA | peroxisome | 4.2.1.17 | HADHA and EHHADH and ECI1 and ECI2 | 16385454, 8902629, 9089413
MAR03059 | 3-hydroxyhexacosanoyl-CoA + NAD+ → 3-oxohexacosanoyl-CoA + H+ + NADH | peroxisome | 1.1.1.35, 1.1.1.211 | ACAA1 and EHHADH and HSD17B4 | 16385454, 8902629, 9089413
MAR03060 | 3-oxohexacosanoyl-CoA + CoA → acetyl-CoA + tetracosanoyl-CoA | peroxisome | 2.3.1.16 | ACAA1 and MYO5B | 1679347
MAR03062 | O2 + tetracosanoyl-CoA → (2E)-tetracosenoyl-CoA + H2O2 | peroxisome | 1.3.3.6 | ACOX3 or ACOX1 | -
MAR03063 | (2E)-tetracosenoyl-CoA + H2O → 3-hydroxytetracosanoyl-CoA | peroxisome | 4.2.1.17 | HADHA and EHHADH and ECI1 and ECI2 | -
MAR03064 | 3-hydroxytetracosanoyl-CoA + NAD+ → 3-oxotetracosanoyl-CoA + H+ + NADH | peroxisome | 1.1.1.35, 1.1.1.211 | ACAA1 and EHHADH and HSD17B4 | -
MAR03065 | 3-oxotetracosanoyl-CoA + CoA → acetyl-CoA + docosanoyl-CoA | peroxisome | 2.3.1.16 | ACAA1 and MYO5B | -
MAR03066 | docosanoyl-CoA + O2 → (2E)-docosenoyl-CoA + H2O2 | peroxisome | 1.3.3.6 | ACOX3 or ACOX1 | -
MAR03067 | (2E)-docosenoyl-CoA + H2O → 3-hydroxydocosanoyl-CoA | peroxisome | 4.2.1.17 | HADHA and EHHADH and ECI1 and ECI2 | -
MAR03068 | 3-hydroxydocosanoyl-CoA + NAD+ → 3-oxodocosanoyl-CoA + H+ + NADH | peroxisome | 1.1.1.35, 1.1.1.211 | ACAA1 and EHHADH and HSD17B4 | -
MAR03069 | 3-oxodocosanoyl-CoA + CoA → acetyl-CoA + eicosanoyl-CoA | peroxisome | 2.3.1.16 | ACAA1 and MYO5B | -
MAR03070 | eicosanoyl-CoA + O2 → (2E)-eicosenoyl-CoA + H2O2 | peroxisome | 1.3.3.6 | ACOX3 or ACOX1 | -
MAR03071 | (2E)-eicosenoyl-CoA + H2O → 3-hydroxyeicosanoyl-CoA | peroxisome | 4.2.1.17 | HADHA and EHHADH and ECI1 and ECI2 | -
MAR03072 | 3-hydroxyeicosanoyl-CoA + NAD+ → 3-oxoeicosanoyl-CoA + H+ + NADH | peroxisome | 1.1.1.35, 1.1.1.211 | ACAA1 and EHHADH and HSD17B4 | -
MAR03073 | 3-oxoeicosanoyl-CoA + CoA → acetyl-CoA + stearoyl-CoA | peroxisome | 2.3.1.16 | ACAA1 and MYO5B | -
MAR03074 | O2 + stearoyl-CoA → (2E)-octadecenoyl-CoA + H2O2 | peroxisome | 1.3.3.6 | ACOX3 or ACOX1 | -
MAR03075 | (2E)-octadecenoyl-CoA + H2O → 3-hydroxyoctadecanoyl-CoA | peroxisome | 4.2.1.17 | HADHA and EHHADH and ECI1 and ECI2 | -
MAR03076 | 3-hydroxyoctadecanoyl-CoA + NAD+ → 3-oxooctadecanoyl-CoA + H+ + NADH | peroxisome | 1.1.1.35, 1.1.1.211 | ACAA1 and EHHADH and HSD17B4 | -
MAR03077 | 3-oxooctadecanoyl-CoA + CoA → acetyl-CoA + palmitoyl-CoA | peroxisome | 2.3.1.16 | ACAA1 and MYO5B | -
MAR03078 | O2 + palmitoyl-CoA → (2E)-hexadecenoyl-CoA + H2O2 | peroxisome | 1.3.3.6 | ACOX3 or ACOX1 | 17603022, 6240978, 7876265
MAR03079 | (2E)-hexadecenoyl-CoA + H2O → (S)-3-hydroxyhexadecanoyl-CoA | peroxisome | 4.2.1.17 | HADHA and EHHADH and ECI1 and ECI2 | 8012501, 8188243
MAR03080 | (S)-3-hydroxyhexadecanoyl-CoA + NAD+ → 3-oxopalmitoyl-CoA + H+ + NADH | peroxisome | 1.1.1.35, 1.1.1.211 | ACAA1 and EHHADH and HSD17B4 | 10231530, 10329704, 1550553, 1651711, 7150615, 8188243, 8687463, 9553139
MAR03081 | 3-oxopalmitoyl-CoA + CoA → acetyl-CoA + myristoyl-CoA | peroxisome | 2.3.1.16 | ACAA1 and MYO5B | 10706581, 1121274, 1679347, 3194209, 6378901, 8241273
MAR03082 | myristoyl-CoA + O2 → (2E)-tetradecenoyl-CoA + H2O2 | peroxisome | 1.3.3.6 | ACOX3 or ACOX1 | 17603022, 6240978, 7876265
MAR03083 | (2E)-tetradecenoyl-CoA + H2O → (S)-3-hydroxytetradecanoyl-CoA | peroxisome | 4.2.1.17 | HADHA and EHHADH and ECI1 and ECI2 | 8012501, 8188243
MAR03084 | (S)-3-hydroxytetradecanoyl-CoA + NAD+ → 3-oxotetradecanoyl-CoA + H+ + NADH | peroxisome | 1.1.1.35, 1.1.1.211 | ACAA1 and EHHADH and HSD17B4 | 10231530, 10329704, 1550553, 1651711, 7150615, 8188243, 8687463, 9553139
MAR03085 | 3-oxotetradecanoyl-CoA + CoA → acetyl-CoA + lauroyl-CoA | peroxisome | 2.3.1.16 | ACAA1 and MYO5B | 1121274, 1679347, 3194209, 6378901, 8241273
MAR03086 | lauroyl-CoA + O2 → (2E)-dodecenoyl-CoA + H2O2 | peroxisome | 1.3.3.6 | ACOX3 or ACOX1 | 17603022, 6240978, 7876265
MAR03087 | (2E)-dodecenoyl-CoA + H2O → (S)-3-hydroxydodecanoyl-CoA | peroxisome | 4.2.1.17 | HADHA and EHHADH and ECI1 and ECI2 | 8012501, 8188243
MAR03088 | (S)-3-hydroxydodecanoyl-CoA + NAD+ → 3-oxododecanoyl-CoA + H+ + NADH | peroxisome | 1.1.1.35, 1.1.1.211 | ACAA1 and EHHADH and HSD17B4 | 10231530, 10329704, 1550553, 1651711, 7150615, 8188243, 8687463, 9553139
MAR03089 | 3-oxododecanoyl-CoA + CoA → acetyl-CoA + decanoyl-CoA | peroxisome | 2.3.1.16 | ACAA1 and MYO5B | 1121274, 1679347, 3194209, 6378901, 8241273
MAR03090 | decanoyl-CoA + O2 → (2E)-decenoyl-CoA + H2O2 | peroxisome | 1.3.3.6 | ACOX3 or ACOX1 | 17603022, 6240978, 7876265
MAR03091 | (2E)-decenoyl-CoA + H2O → (S)-hydroxydecanoyl-CoA | peroxisome | 4.2.1.17 | HADHA and EHHADH and ECI1 and ECI2 | 8012501, 8188243
MAR03092 | (S)-hydroxydecanoyl-CoA + NAD+ → 3-oxodecanoyl-CoA + H+ + NADH | peroxisome | 1.1.1.35, 1.1.1.211 | ACAA1 and EHHADH and HSD17B4 | 10231530, 10329704, 1550553, 1651711, 7150615, 8188243, 8687463, 9553139
MAR03093 | 3-oxodecanoyl-CoA + CoA → acetyl-CoA + octanoyl-CoA | peroxisome | 2.3.1.16 | ACAA1 and MYO5B | 1121274, 1679347, 3194209, 6378901, 8241273
MAR03094 | O2 + octanoyl-CoA → (2E)-octenoyl-CoA + H2O2 | peroxisome | 1.3.3.6 | ACOX3 or ACOX1 | 13295225, 3597357
MAR03095 | (2E)-octenoyl-CoA + H2O → (S)-hydroxyoctanoyl-CoA | peroxisome | 4.2.1.17 | HADHA and EHHADH and ECI1 and ECI2 | 8012501, 8188243, 13295248
MAR03096 | (S)-hydroxyoctanoyl-CoA + NAD+ → 3-oxooctanoyl-CoA + H+ + NADH | peroxisome | 1.1.1.35, 1.1.1.211 | ACAA1 and EHHADH and HSD17B4 | 10231530, 10329704, 1550553, 1651711, 7150615, 8188243, 8687463, 9553139, 8687463
MAR03097 | 3-oxooctanoyl-CoA + CoA → acetyl-CoA + hexanoyl-CoA | peroxisome | 2.3.1.16 | ACAA1 and MYO5B | 1121274, 1679347, 3194209, 6378901, 8241273, 1550553
MAR03098 | hexanoyl-CoA + O2 → (2E)-hexenoyl-CoA + H2O2 | peroxisome | 1.3.3.6 | ACOX3 or ACOX1 | 13295225, 3597357
MAR03099 | (2E)-hexenoyl-CoA + H2O → (S)-hydroxyhexanoyl-CoA | peroxisome | 4.2.1.17 | HADHA and EHHADH and ECI1 and ECI2 | 8012501, 8188243
MAR03100 | (S)-hydroxyhexanoyl-CoA + NAD+ → 3-oxohexanoyl-CoA + H+ + NADH | peroxisome | 1.1.1.35, 1.1.1.211 | ACAA1 and EHHADH and HSD17B4 | 10231530, 10329704, 1550553, 1651711, 7150615, 8188243, 8687463, 9553139, 8687463
MAR03101 | 3-oxohexanoyl-CoA + CoA → acetyl-CoA + butyryl-CoA | peroxisome | 2.3.1.16 | ACAA1 and MYO5B | 10806397, 1121274, 1679347, 1735445, 1979337, 2048733, 3194209, 6378901, 8241273, 1550553
MAR03102 | butyryl-CoA + O2 → crotonyl-CoA + H2O2 | peroxisome | 1.3.3.6 | ACOX3 or ACOX1 | 13295225, 3597357
MAR03103 | crotonyl-CoA + H2O → (S)-3-hydroxybutyryl-CoA | peroxisome | 4.2.1.17 | HADHA and EHHADH and ECI1 and ECI2 | 1735445, 8012501, 8188243, 13295248
MAR03104 | (S)-3-hydroxybutyryl-CoA + NAD+ → acetoacetyl-CoA + H+ + NADH | peroxisome | 1.1.1.35, 1.1.1.211 | ACAA1 and EHHADH and HSD17B4 | 10231530, 10329704, 1651711, 1735445, 6773478, 7150615, 8188243, 8687463, 9553139, 8687463, 10231530

Genes: ACOX3, ACOX1, HADHA, EHHADH, ECI1, ECI2, ACAA1, HSD17B4, MYO5B

Subsystem: Beta oxidation of even-chain fatty acids (peroxisomal)